2-Oxocarboxylic acid metabolism - Marinobacterium aestuarii
KEGG pathway mars01210
Organism: Marinobacterium aestuarii (Prokaryotes > Bacteria > other Gammaproteobacteria > Marinobacterium)
The steps and any description are KEGG's general ones. This genome's genes are matched to them by orthology.
Class: Pathway map

2-Oxocarboxylic acids, also called 2-oxo acids and alpha-keto acids, are the most elementary set of metabolites that includes pyruvate (2-oxopropanoate), 2-oxobutanoate, oxaloacetate (2-oxosuccinate) and 2-oxoglutarate. This diagram illustrates the architecture of chain extension and modification reaction modules for 2-oxocarboxylic acids. The chain extension module RM001 is a tricarboxylic pathway where acetyl-CoA derived carbon is used to extend the chain length by one. The chain modification modules RM002 (including RM032) and RM033, together with a reductive amination step (RC00006 or RC00036), generate basic and branched-chain amino acids, respectively. The modification module RM030 is used in the biosynthesis of glucosinolates, a class of plant secondary metabolites, for conversion to oxime followed by addition of thio-glucose moiety. Furthermore, the chain extension from 2-oxoadipate to 2-oxosuberate is followed by coenzyme B biosynthesis in methonogenic archaea.

Valine/isoleucine biosynthesis, pyruvate => valine / 2-oxobutanoate => isoleucine (module M00019, complete in this genome)
1. Pyruvate => (S)-2-Acetolactate. (S)-2-Acetolactate + CO2 <=> 2 Pyruvate (R00226, EC 2.2.1.6). Catalysed by acetolactate synthase I/II/III large subunit: A8C75_00645, A8C75_10550; acetolactate synthase I/III small subunit: A8C75_00640.
2. (S)-2-Acetolactate <=> 3-Hydroxy-3-methyl-2-oxobutanoic acid (R05071, EC 1.1.1.86). Catalysed by ketol-acid reductoisomerase: A8C75_13745.
3. 3-Hydroxy-3-methyl-2-oxobutanoic acid => (R)-2,3-Dihydroxy-3-methylbutanoate. (R)-2,3-Dihydroxy-3-methylbutanoate + NADP+ <=> 3-Hydroxy-3-methyl-2-oxobutanoic acid + NADPH + H+ (R04440, EC 1.1.1.86). Catalysed by ketol-acid reductoisomerase: A8C75_13745.
* Alternative to steps 2-3: (S)-2-Acetolactate => (R)-2,3-Dihydroxy-3-methylbutanoate. (R)-2,3-Dihydroxy-3-methylbutanoate + NADP+ <=> (S)-2-Acetolactate + NADPH + H+ (R04439, EC 1.1.1.86). Catalysed by ketol-acid reductoisomerase: A8C75_13745.
4. (R)-2,3-Dihydroxy-3-methylbutanoate => 3-Methyl-2-oxobutanoic acid. (R)-2,3-Dihydroxy-3-methylbutanoate <=> 3-Methyl-2-oxobutanoic acid + H2O (R04441, EC 4.2.1.9). Catalysed by dihydroxy-acid dehydratase: A8C75_01165.
5. 3-Methyl-2-oxobutanoic acid <=> L-Valine. L-Valine + 2-Oxoglutarate <=> 3-Methyl-2-oxobutanoic acid + L-Glutamate (R01214, EC 2.6.1.42). Catalysed by branched-chain amino acid aminotransferase: A8C75_01220.
6. New starting compound: 2-Oxobutanoate => (S)-2-Aceto-2-hydroxybutanoate. Pyruvate + 2-Oxobutanoate <=> (S)-2-Aceto-2-hydroxybutanoate + CO2 (R08648, EC 2.2.1.6). Catalysed by acetolactate synthase I/II/III large subunit: A8C75_00645, A8C75_10550; acetolactate synthase I/III small subunit: A8C75_00640.
7. (S)-2-Aceto-2-hydroxybutanoate <=> (R)-3-Hydroxy-3-methyl-2-oxopentanoate (R05069, EC 1.1.1.86). Catalysed by ketol-acid reductoisomerase: A8C75_13745.
8. (R)-3-Hydroxy-3-methyl-2-oxopentanoate => (R)-2,3-Dihydroxy-3-methylpentanoate. (R)-2,3-Dihydroxy-3-methylpentanoate + NADP+ <=> (R)-3-Hydroxy-3-methyl-2-oxopentanoate + NADPH + H+ (R05068, EC 1.1.1.86). Catalysed by ketol-acid reductoisomerase: A8C75_13745.
9. (R)-2,3-Dihydroxy-3-methylpentanoate => (S)-3-Methyl-2-oxopentanoic acid. (R)-2,3-Dihydroxy-3-methylpentanoate <=> (S)-3-Methyl-2-oxopentanoic acid + H2O (R05070, EC 4.2.1.9). Catalysed by dihydroxy-acid dehydratase: A8C75_01165.
10. (S)-3-Methyl-2-oxopentanoic acid <=> L-Isoleucine. L-Isoleucine + 2-Oxoglutarate <=> (S)-3-Methyl-2-oxopentanoic acid + L-Glutamate (R02199, EC 2.6.1.42). Catalysed by branched-chain amino acid aminotransferase: A8C75_01220.

Citrate cycle, first carbon oxidation, oxaloacetate => 2-oxoglutarate (module M00010, complete in this genome)
1. Oxaloacetate + Acetyl-CoA => Citrate. Citrate + CoA <=> Acetyl-CoA + H2O + Oxaloacetate (R00351, EC 2.3.3.1, 2.3.3.5). Catalysed by citrate synthase: A8C75_07485, A8C75_14620; 2-methylcitrate synthase: A8C75_09230.
2. Citrate => Isocitrate. Citrate <=> cis-Aconitate + H2O (R01325, EC 4.2.1.3). Catalysed by aconitate hydratase: A8C75_17240; aconitate hydratase 2 / 2-methylisocitrate dehydratase: A8C75_12715. Then: Isocitrate <=> cis-Aconitate + H2O (R01900, EC 4.2.1.3). Catalysed by aconitate hydratase: A8C75_17240; aconitate hydratase 2 / 2-methylisocitrate dehydratase: A8C75_12715. Alternatively: Citrate <=> Isocitrate (R01324, EC 4.2.1.3). Catalysed by aconitate hydratase: A8C75_17240; aconitate hydratase 2 / 2-methylisocitrate dehydratase: A8C75_12715.
3. Isocitrate => 2-Oxoglutarate. Isocitrate + NADP+ <=> Oxalosuccinate + NADPH + H+ (R01899, EC 1.1.1.42). Catalysed by isocitrate dehydrogenase: A8C75_00900, A8C75_12170. Then: Oxalosuccinate <=> 2-Oxoglutarate + CO2 (R00268, EC 1.1.1.42). Catalysed by isocitrate dehydrogenase: A8C75_00900, A8C75_12170. Alternatively: Isocitrate + NADP+ <=> 2-Oxoglutarate + CO2 + NADPH + H+ (R00267, EC 1.1.1.42). Catalysed by isocitrate dehydrogenase: A8C75_00900, A8C75_12170.

Ornithine biosynthesis, glutamate => ornithine (module M00028, complete in this genome)
1. L-Glutamate => N-Acetyl-L-glutamate. Acetyl-CoA + L-Glutamate <=> CoA + N-Acetyl-L-glutamate (R00259, EC 2.3.1.1). Catalysed by glutamate N-acetyltransferase / amino-acid N-acetyltransferase: A8C75_05310; amino-acid N-acetyltransferase: A8C75_01190.
2. N-Acetyl-L-glutamate => N-Acetyl-L-glutamate 5-phosphate. ATP + N-Acetyl-L-glutamate <=> ADP + N-Acetyl-L-glutamate 5-phosphate (R02649, EC 2.7.2.8). Catalysed by acetylglutamate kinase: A8C75_20275.
3. N-Acetyl-L-glutamate 5-phosphate => N-Acetyl-L-glutamate 5-semialdehyde. N-Acetyl-L-glutamate 5-semialdehyde + Orthophosphate + NADP+ <=> N-Acetyl-L-glutamate 5-phosphate + NADPH + H+ (R03443, EC 1.2.1.38). Catalysed by N-acetyl-gamma-glutamyl-phosphate reductase: A8C75_22080.
4. N-Acetyl-L-glutamate 5-semialdehyde => N-Acetylornithine. N-Acetylornithine + 2-Oxoglutarate <=> N-Acetyl-L-glutamate 5-semialdehyde + L-Glutamate (R02283, EC 2.6.1.11). Catalysed by acetylornithine/N-succinyldiaminopimelate aminotransferase: A8C75_06125.
5. N-Acetylornithine => L-Ornithine. N-Acetylornithine + H2O <=> Acetate + L-Ornithine (R00669, EC 3.5.1.16). Catalysed by acetylornithine deacetylase: A8C75_01195, A8C75_11235. Alternatively: N-Acetylornithine + L-Glutamate <=> L-Ornithine + N-Acetyl-L-glutamate (R02282, EC 2.3.1.35). Catalysed by glutamate N-acetyltransferase / amino-acid N-acetyltransferase: A8C75_05310.

Leucine biosynthesis, 2-oxoisovalerate => 2-oxoisocaproate (module M00432, complete in this genome)
1. 3-Methyl-2-oxobutanoic acid + Acetyl-CoA => alpha-Isopropylmalate. alpha-Isopropylmalate + CoA <=> Acetyl-CoA + 3-Methyl-2-oxobutanoic acid + H2O (R01213, EC 2.3.3.13). Catalysed by 2-isopropylmalate synthase: A8C75_01765, A8C75_02775.
2. alpha-Isopropylmalate => (2R,3S)-3-Isopropylmalate. alpha-Isopropylmalate <=> 2-Isopropylmaleate + H2O (R03968, EC 4.2.1.33). Catalysed by 3-isopropylmalate/(R)-2-methylmalate dehydratase large subunit: A8C75_12855, A8C75_19625; 3-isopropylmalate/(R)-2-methylmalate dehydratase small subunit: A8C75_12850, A8C75_19630. Then: (2R,3S)-3-Isopropylmalate <=> 2-Isopropylmaleate + H2O (R04001, EC 4.2.1.33). Catalysed by 3-isopropylmalate/(R)-2-methylmalate dehydratase large subunit: A8C75_12855, A8C75_19625; 3-isopropylmalate/(R)-2-methylmalate dehydratase small subunit: A8C75_12850, A8C75_19630.
3. (2R,3S)-3-Isopropylmalate => 4-Methyl-2-oxopentanoate. (2R,3S)-3-Isopropylmalate + NAD+ <=> (2S)-2-Isopropyl-3-oxosuccinate + NADH + H+ (R04426, EC 1.1.1.85). Catalysed by 3-isopropylmalate dehydrogenase: A8C75_12845. Then: 4-Methyl-2-oxopentanoate + CO2 <=> (2S)-2-Isopropyl-3-oxosuccinate (R01652). Non-enzymatic.

Ectoine biosynthesis, aspartate => ectoine (module M00033, complete in this genome)
1. L-Aspartate => 4-Phospho-L-aspartate. ATP + L-Aspartate <=> ADP + 4-Phospho-L-aspartate (R00480, EC 2.7.2.4). Catalysed by aspartate kinase: A8C75_01145, A8C75_03455.
2. 4-Phospho-L-aspartate => L-Aspartate 4-semialdehyde. L-Aspartate 4-semialdehyde + Orthophosphate + NADP+ <=> 4-Phospho-L-aspartate + NADPH + H+ (R02291, EC 1.2.1.11). Catalysed by aspartate-semialdehyde dehydrogenase: A8C75_12835, A8C75_12840.
3. L-Aspartate 4-semialdehyde => L-2,4-Diaminobutanoate. L-Glutamate + L-Aspartate 4-semialdehyde <=> 2-Oxoglutarate + L-2,4-Diaminobutanoate (R06977, EC 2.6.1.76). Catalysed by diaminobutyrate-2-oxoglutarate transaminase: A8C75_01130.
4. L-2,4-Diaminobutanoate => N(gamma)-Acetyldiaminobutyrate. L-2,4-Diaminobutanoate + Acetyl-CoA <=> N(gamma)-Acetyldiaminobutyrate + CoA (R06978, EC 2.3.1.178). Catalysed by L-2,4-diaminobutyric acid acetyltransferase: A8C75_01125.
5. N(gamma)-Acetyldiaminobutyrate => Ectoine. N(gamma)-Acetyldiaminobutyrate <=> H2O + Ectoine (R06979, EC 4.2.1.108). Catalysed by L-ectoine synthase: A8C75_01135.

Isoleucine biosynthesis, pyruvate => 2-oxobutanoate (module M00535, partly present)
1. Pyruvate => (R)-2-Methylmalate. Reaction R07399. No gene is listed for this step.
2. (R)-2-Methylmalate => 2-Methylmaleate. (R)-2-Methylmalate <=> 2-Methylmaleate + H2O (R03896, EC 4.2.1.35). Catalysed by 3-isopropylmalate/(R)-2-methylmalate dehydratase large subunit: A8C75_12855, A8C75_19625; 3-isopropylmalate/(R)-2-methylmalate dehydratase small subunit: A8C75_12850, A8C75_19630.
3. 2-Methylmaleate => D-erythro-3-Methylmalate. 2-Methylmaleate + H2O <=> D-erythro-3-Methylmalate (R03898, EC 4.2.1.35). Catalysed by 3-isopropylmalate/(R)-2-methylmalate dehydratase large subunit: A8C75_12855, A8C75_19625; 3-isopropylmalate/(R)-2-methylmalate dehydratase small subunit: A8C75_12850, A8C75_19630.
4. D-erythro-3-Methylmalate => 2-Oxobutanoate. 2-Oxobutanoate + CO2 + NADH + H+ <=> D-erythro-3-Methylmalate + NAD+ (R00994, EC 1.1.1.85). Catalysed by 3-isopropylmalate dehydrogenase: A8C75_12845.

Further reactions
* 2-Oxoglutarate <=> L-Glutamate. L-Alanine + 2-Oxoglutarate <=> Pyruvate + L-Glutamate (R00258, EC 2.6.1.2). Catalysed by alanine-synthesizing transaminase: A8C75_07325.
* Links 2-Oxoglutarate + L-Phenylalanine and L-Glutamate + Phenylpyruvate. L-Phenylalanine + 2-Oxoglutarate <=> Phenylpyruvate + L-Glutamate (R00694, EC 2.6.1.1). Catalysed by aspartate aminotransferase: A8C75_14880.
* Links 2-Oxoglutarate + L-Tyrosine and L-Glutamate + 3-(4-Hydroxyphenyl)pyruvate. L-Tyrosine + 2-Oxoglutarate <=> 3-(4-Hydroxyphenyl)pyruvate + L-Glutamate (R00734, EC 2.6.1.1). Catalysed by aspartate aminotransferase: A8C75_14880.
* 2-Oxoglutarate => Succinyl-CoA. 2-Oxoglutarate + CoA + NAD+ <=> Succinyl-CoA + CO2 + NADH + H+ (R08549, EC 1.2.1.105). Catalysed by 2-oxoglutarate dehydrogenase E1 component: A8C75_07510; dihydrolipoyl dehydrogenase: A8C75_07520; 2-oxoglutarate dehydrogenase E2 component (dihydrolipoamide succinyltransferase): A8C75_07515.
* 2-Oxoadipate => Glutaryl-CoA. 2-Oxoadipate + CoA + NAD+ <=> Glutaryl-CoA + CO2 + NADH + H+ (R01933, EC 1.2.1.-). Catalysed by dihydrolipoyl dehydrogenase: A8C75_07520; 2-oxoglutarate dehydrogenase E2 component (dihydrolipoamide succinyltransferase): A8C75_07515.
* Pyruvate => Acetyl-CoA. Pyruvate + CoA + NAD+ <=> Acetyl-CoA + CO2 + NADH + H+ (R00209, EC 1.2.1.104). Catalysed by pyruvate dehydrogenase E1 component: A8C75_05080, A8C75_09115; dihydrolipoyl dehydrogenase: A8C75_07520; pyruvate dehydrogenase E2 component (dihydrolipoyllysine-residue acetyltransferase): A8C75_05085.
* 3-Methyl-2-oxobutanoic acid => 2-Methylpropanoyl-CoA. 3-Methyl-2-oxobutanoic acid + CoA + NAD+ <=> 2-Methylpropanoyl-CoA + CO2 + NADH + H+ (R01210, EC 1.2.1.25). Catalysed by 2-oxoisovalerate dehydrogenase E1 component subunit alpha: A8C75_21305; 2-oxoisovalerate dehydrogenase E1 component subunit beta: A8C75_21300; dihydrolipoyl dehydrogenase: A8C75_07520; 2-oxoisovalerate dehydrogenase E2 component (dihydrolipoyl transacylase): A8C75_21295; 2-oxoisovalerate dehydrogenase E1 component: A8C75_11550.
* 2-Oxobutanoate <=> (S)-2-Aminobutanoate. (S)-2-Aminobutanoate + 2-Oxoglutarate <=> 2-Oxobutanoate + L-Glutamate (R10991, EC 2.6.1.42). Catalysed by branched-chain amino acid aminotransferase: A8C75_01220.
* (S)-3-Methyl-2-oxopentanoic acid => (S)-2-Methylbutanoyl-CoA. (S)-3-Methyl-2-oxopentanoic acid + CoA + NAD+ <=> (S)-2-Methylbutanoyl-CoA + CO2 + NADH + H+ (R03171, EC 1.2.1.25). Catalysed by 2-oxoisovalerate dehydrogenase E1 component subunit alpha: A8C75_21305; 2-oxoisovalerate dehydrogenase E1 component subunit beta: A8C75_21300; dihydrolipoyl dehydrogenase: A8C75_07520; 2-oxoisovalerate dehydrogenase E2 component (dihydrolipoyl transacylase): A8C75_21295; 2-oxoisovalerate dehydrogenase E1 component: A8C75_11550.
* Oxaloacetate <=> L-Aspartate. L-Aspartate + 2-Oxoglutarate <=> Oxaloacetate + L-Glutamate (R00355, EC 2.6.1.1). Catalysed by aspartate aminotransferase: A8C75_14880.
* alpha-Isopropylmalate => (2R,3S)-3-Isopropylmalate. (2R,3S)-3-Isopropylmalate <=> alpha-Isopropylmalate (R10170, EC 4.2.1.33). Catalysed by 3-isopropylmalate/(R)-2-methylmalate dehydratase large subunit: A8C75_12855, A8C75_19625; 3-isopropylmalate/(R)-2-methylmalate dehydratase small subunit: A8C75_12850, A8C75_19630.
* (2R,3S)-3-Isopropylmalate => 4-Methyl-2-oxopentanoate. (2R,3S)-3-Isopropylmalate + NAD+ <=> 4-Methyl-2-oxopentanoate + CO2 + NADH + H+ (R10052, EC 1.1.1.85). Catalysed by 3-isopropylmalate dehydrogenase: A8C75_12845.
* 4-Methyl-2-oxopentanoate <=> L-Leucine. L-Leucine + 2-Oxoglutarate <=> 4-Methyl-2-oxopentanoate + L-Glutamate (R01090, EC 2.6.1.42). Catalysed by branched-chain amino acid aminotransferase: A8C75_01220.
* 4-Methyl-2-oxopentanoate => 3-Methylbutanoyl-CoA. 4-Methyl-2-oxopentanoate + CoA + NAD+ <=> 3-Methylbutanoyl-CoA + CO2 + NADH + H+ (R01651, EC 1.2.1.25). Catalysed by 2-oxoisovalerate dehydrogenase E1 component subunit alpha: A8C75_21305; 2-oxoisovalerate dehydrogenase E1 component subunit beta: A8C75_21300; dihydrolipoyl dehydrogenase: A8C75_07520; 2-oxoisovalerate dehydrogenase E2 component (dihydrolipoyl transacylase): A8C75_21295; 2-oxoisovalerate dehydrogenase E1 component: A8C75_11550.
* L-Alanine <=> Pyruvate. L-Alanine + Glyoxylate <=> Pyruvate + Glycine (R00369, EC 2.6.1.44). Catalysed by alanine-glyoxylate transaminase / serine-glyoxylate transaminase / serine-pyruvate transaminase: A8C75_17735.
* 2-(2'-Methylthio)ethylmalic acid <=> 3-(2'-Methylthio)ethylmalic acid (R08620, EC 4.2.1.170). Catalysed by 3-isopropylmalate/(R)-2-methylmalate dehydratase large subunit: A8C75_12855, A8C75_19625.
* Links 2-Oxo-5-methylthiopentanoic acid and Homomethionine. 2-Oxo-5-methylthiopentanoic acid + L-Amino acid <=> Homomethionine + 2-Oxo acid (R08622, EC 2.6.1.-). Catalysed by branched-chain amino acid aminotransferase: A8C75_01220.
* 2-(3'-Methylthio)propylmalic acid <=> 3-(3'-Methylthio)propylmalic acid (R08624, EC 4.2.1.170). Catalysed by 3-isopropylmalate/(R)-2-methylmalate dehydratase large subunit: A8C75_12855, A8C75_19625.
* Links 2-Oxo-6-methylthiohexanoic acid and Dihomomethionine. 2-Oxo-6-methylthiohexanoic acid + L-Amino acid <=> Dihomomethionine + 2-Oxo acid (R08626, EC 2.6.1.-). Catalysed by branched-chain amino acid aminotransferase: A8C75_01220.
* 2-(4'-Methylthio)butylmalic acid <=> 3-(4'-Methylthio)butylmalic acid (R08628, EC 4.2.1.170). Catalysed by 3-isopropylmalate/(R)-2-methylmalate dehydratase large subunit: A8C75_12855, A8C75_19625.
* 2-(5'-Methylthio)pentylmalic acid <=> 3-(5'-Methylthio)pentylmalic acid (R08634, EC 4.2.1.170). Catalysed by 3-isopropylmalate/(R)-2-methylmalate dehydratase large subunit: A8C75_12855, A8C75_19625.
* 2-(6'-Methylthio)hexylmalic acid <=> 3-(6'-Methylthio)hexylmalic acid (R08641, EC 4.2.1.170). Catalysed by 3-isopropylmalate/(R)-2-methylmalate dehydratase large subunit: A8C75_12855, A8C75_19625.
* 2-(7'-Methylthio)heptylmalic acid <=> 3-(7'-Methylthio)heptylmalic acid (R08645, EC 4.2.1.170). Catalysed by 3-isopropylmalate/(R)-2-methylmalate dehydratase large subunit: A8C75_12855, A8C75_19625.

Modules complete in this genome
* Valine/isoleucine biosynthesis, pyruvate => valine / 2-oxobutanoate => isoleucine (M00019)
* Ornithine biosynthesis, glutamate => ornithine (M00028)
* Ectoine biosynthesis, aspartate => ectoine (M00033)
* Citrate cycle, first carbon oxidation, oxaloacetate => 2-oxoglutarate (M00010)
* Citrate cycle, second carbon oxidation, 2-oxoglutarate => oxaloacetate (M00011)
* Leucine biosynthesis, 2-oxoisovalerate => 2-oxoisocaproate (M00432)
* Pyruvate oxidation, pyruvate => acetyl-CoA (M00307)
